Pathway: Biosynthesis of cofactors - Filimonas lacunae
KEGG pathway fln01240
Organism: Filimonas lacunae (Prokaryotes > Bacteria > Bacteroidota > Filimonas)
Derived from the reference map by orthology, which does not show that the pathway is active here.
Class: Pathway map

[Heme biosynthesis, plants and bacteria, glutamate => heme (module M00121, complete in this genome)]
(1) L-Glutamate => L-Glutamyl-tRNA(Glu). tRNA(Glu) + L-Glutamate + ATP <=> L-Glutamyl-tRNA(Glu) + Diphosphate + AMP (R05578, EC 6.1.1.17). Catalysed by glutamyl-tRNA synthetase: FLA_5035.
(2) L-Glutamyl-tRNA(Glu) => (S)-4-Amino-5-oxopentanoate. L-Glutamyl-tRNA(Glu) + NADPH + H+ <=> (S)-4-Amino-5-oxopentanoate + tRNA(Glu) + NADP+ (R04109, EC 1.2.1.70). Catalysed by glutamyl-tRNA reductase: FLA_2693, FLA_5090.
(3) (S)-4-Amino-5-oxopentanoate => 5-Aminolevulinate. 5-Aminolevulinate <=> (S)-4-Amino-5-oxopentanoate (R02272, EC 5.4.3.8). Catalysed by glutamate-1-semialdehyde 2,1-aminomutase: FLA_5097.
(4) 5-Aminolevulinate => Porphobilinogen. 2 5-Aminolevulinate <=> Porphobilinogen + 2 H2O (R00036, EC 4.2.1.24). Catalysed by porphobilinogen synthase: FLA_5096.
(5) Porphobilinogen => Hydroxymethylbilane. 4 Porphobilinogen + H2O <=> Hydroxymethylbilane + 4 Ammonia (R00084, EC 2.5.1.61). Catalysed by hydroxymethylbilane synthase: FLA_5091.
(6) Hydroxymethylbilane => Uroporphyrinogen III. Hydroxymethylbilane <=> Uroporphyrinogen III + H2O (R03165, EC 4.2.1.75). Catalysed by uroporphyrinogen-III synthase: FLA_5092, FLA_6321.
(7) Uroporphyrinogen III => Coproporphyrinogen III. Uroporphyrinogen III <=> Coproporphyrinogen III + 4 CO2 (R03197, EC 4.1.1.37). Catalysed by uroporphyrinogen decarboxylase: FLA_5093.
(8) Coproporphyrinogen III => Protoporphyrinogen IX. Coproporphyrinogen III + Oxygen <=> Protoporphyrinogen IX + 2 CO2 + 2 H2O (R03220, EC 1.3.3.3). Catalysed by coproporphyrinogen III oxidase: FLA_5095. Alternatively: Coproporphyrinogen III + 2 S-Adenosyl-L-methionine <=> Protoporphyrinogen IX + 2 CO2 + 2 L-Methionine + 2 5'-Deoxyadenosine (R06895, EC 1.3.98.3). Catalysed by oxygen-independent coproporphyrinogen III oxidase: FLA_5087.
(9) Protoporphyrinogen IX => Protoporphyrin. Protoporphyrinogen IX + 3 Acceptor <=> Protoporphyrin + 3 Reduced acceptor (R12605, EC 1.3.99.-). Catalysed by protoporphyrinogen IX oxidase: FLA_5088.
(10) Protoporphyrin => Heme. Protoporphyrin + Fe2+ <=> Heme + 2 H+ (R00310, EC 4.98.1.1). Catalysed by protoporphyrin/coproporphyrin ferrochelatase: FLA_5089.

[Tetrahydrofolate biosynthesis, GTP => THF (module M00126, complete in this genome)]
(1) GTP => Formamidopyrimidine nucleoside triphosphate. GTP + H2O <=> Formamidopyrimidine nucleoside triphosphate (R00428, EC 3.5.4.16). Catalysed by GTP cyclohydrolase IA: FLA_0164.
(2) Formamidopyrimidine nucleoside triphosphate => 2,5-Diaminopyrimidine nucleoside triphosphate. Formamidopyrimidine nucleoside triphosphate + H2O <=> 2,5-Diaminopyrimidine nucleoside triphosphate + Formate (R05046, EC 3.5.4.16). Catalysed by GTP cyclohydrolase IA: FLA_0164.
(3) 2,5-Diaminopyrimidine nucleoside triphosphate <=> 2,5-Diamino-6-(5'-triphosphoryl-3',4'-trihydroxy-2'-oxopentyl)-amino-4-oxopyrimidine (R05048, EC 3.5.4.16). Catalysed by GTP cyclohydrolase IA: FLA_0164.
(4) 2,5-Diamino-6-(5'-triphosphoryl-3',4'-trihydroxy-2'-oxopentyl)-amino-4-oxopyrimidine => 7,8-Dihydroneopterin 3'-triphosphate. 7,8-Dihydroneopterin 3'-triphosphate + H2O <=> 2,5-Diamino-6-(5'-triphosphoryl-3',4'-trihydroxy-2'-oxopentyl)-amino-4-oxopyrimidine (R04639, EC 3.5.4.16). Catalysed by GTP cyclohydrolase IA: FLA_0164.
(5) 7,8-Dihydroneopterin 3'-triphosphate => Dihydroneopterin phosphate. Reaction R04638. No gene is listed for this step.
(6) Dihydroneopterin phosphate => 7,8-Dihydroneopterin. Reaction R04621. No gene is listed for this step.
* Alternative to steps 5-6: 7,8-Dihydroneopterin 3'-triphosphate => 7,8-Dihydroneopterin. 7,8-Dihydroneopterin 3'-triphosphate + 3 H2O <=> 7,8-Dihydroneopterin + 3 Orthophosphate (R04620, EC 3.1.3.1). Catalysed by alkaline phosphatase: FLA_3811.
(7) 7,8-Dihydroneopterin => 6-(Hydroxymethyl)-7,8-dihydropterin. 7,8-Dihydroneopterin <=> Glycolaldehyde + 6-(Hydroxymethyl)-7,8-dihydropterin (R03504, EC 4.1.2.25). Catalysed by 7,8-dihydroneopterin aldolase/epimerase/oxygenase: FLA_2411.
(8) 6-(Hydroxymethyl)-7,8-dihydropterin => 6-Hydroxymethyl-7,8-dihydropterin diphosphate. ATP + 6-(Hydroxymethyl)-7,8-dihydropterin <=> AMP + 6-Hydroxymethyl-7,8-dihydropterin diphosphate (R03503, EC 2.7.6.3). Catalysed by 2-amino-4-hydroxy-6-hydroxymethyldihydropteridine diphosphokinase: FLA_1822.
(9) From the product of step 7: 6-(Hydroxymethyl)-7,8-dihydropterin => Dihydropteroate. 6-(Hydroxymethyl)-7,8-dihydropterin + 4-Aminobenzoate <=> Dihydropteroate + H2O (R03066, EC 2.5.1.15). Catalysed by dihydropteroate synthase: FLA_4129.
(10) From the product of step 8: 6-Hydroxymethyl-7,8-dihydropterin diphosphate => Dihydropteroate. 6-Hydroxymethyl-7,8-dihydropterin diphosphate + 4-Aminobenzoate <=> Diphosphate + Dihydropteroate (R03067, EC 2.5.1.15). Catalysed by dihydropteroate synthase: FLA_4129.
(11) Dihydropteroate => Dihydrofolate. ATP + Dihydropteroate + L-Glutamate <=> ADP + Orthophosphate + Dihydrofolate (R02237, EC 6.3.2.12, 6.3.2.17). Catalysed by dihydrofolate synthase / folylpolyglutamate synthase: FLA_3902.
(12) Dihydrofolate <=> Tetrahydrofolate. Tetrahydrofolate + NAD+ <=> Dihydrofolate + NADH + H+ (R00936, EC 1.5.1.3). Catalysed by dihydrofolate reductase: FLA_4465. Alternatively: Tetrahydrofolate + NADP+ <=> Dihydrofolate + NADPH + H+ (R00939, EC 1.5.1.3). Catalysed by dihydrofolate reductase: FLA_4465.

[Pyrimidine ribonucleotide biosynthesis, UMP => UDP/UTP,CDP/CTP (module M00052, complete in this genome)]
(1) UMP <=> UDP. ATP + UMP <=> ADP + UDP (R00158, EC 2.7.4.22). Catalysed by uridylate kinase: FLA_6022.
(2) UDP <=> UTP. ATP + UDP <=> ADP + UTP (R00156, EC 2.7.4.6). Catalysed by nucleoside-diphosphate kinase: FLA_4134.
(3) UTP => CTP. ATP + UTP + Ammonia <=> ADP + Orthophosphate + CTP (R00571, EC 6.3.4.2). Catalysed by CTP synthase: FLA_4655. Alternatively: ATP + UTP + L-Glutamine + H2O <=> ADP + Orthophosphate + CTP + L-Glutamate (R00573, EC 6.3.4.2). Catalysed by CTP synthase: FLA_4655.
(4) CTP <=> CDP. ATP + CDP <=> ADP + CTP (R00570, EC 2.7.4.6). Catalysed by nucleoside-diphosphate kinase: FLA_4134.

[NAD biosynthesis, aspartate => quinolinate => NAD (module M00115, complete in this genome)]
(1) L-Aspartate => Iminoaspartate. L-Aspartate + Oxygen <=> Iminoaspartate + Hydrogen peroxide (R00481, EC 1.4.3.16). Catalysed by L-aspartate oxidase: FLA_5257.
(2) Iminoaspartate => Quinolinate. Quinolinate + 2 H2O + Orthophosphate <=> Iminoaspartate + Glycerone phosphate (R04292, EC 2.5.1.72). Catalysed by quinolinate synthase: FLA_5797.
(3) Quinolinate => Nicotinate D-ribonucleotide. Nicotinate D-ribonucleotide + Diphosphate + CO2 <=> Quinolinate + 5-Phospho-alpha-D-ribose 1-diphosphate (R03348, EC 2.4.2.19). Catalysed by nicotinate-nucleotide pyrophosphorylase (carboxylating): FLA_6190.
(4) Nicotinate D-ribonucleotide => Deamino-NAD+. ATP + Nicotinate D-ribonucleotide <=> Diphosphate + Deamino-NAD+ (R03005, EC 2.7.7.18). Catalysed by nicotinate-nucleotide adenylyltransferase: FLA_5787.
(5) Deamino-NAD+ => NAD+. ATP + Deamino-NAD+ + L-Glutamine + H2O <=> AMP + Diphosphate + NAD+ + L-Glutamate (R00257, EC 6.3.5.1). Catalysed by NAD+ synthase (glutamine-hydrolysing): FLA_6169.

[Coenzyme A biosynthesis, pantothenate => CoA (module M00120, complete in this genome)]
(1) Pantothenate => D-4'-Phosphopantothenate. ATP + Pantothenate <=> ADP + D-4'-Phosphopantothenate (R03018, EC 2.7.1.33). Catalysed by type III pantothenate kinase: FLA_5882.
(2) D-4'-Phosphopantothenate => (R)-4'-Phosphopantothenoyl-L-cysteine. CTP + D-4'-Phosphopantothenate + L-Cysteine <=> CMP + Diphosphate + (R)-4'-Phosphopantothenoyl-L-cysteine (R04231, EC 6.3.2.5). Catalysed by phosphopantothenoylcysteine decarboxylase / phosphopantothenate---cysteine ligase: FLA_4638.
(3) (R)-4'-Phosphopantothenoyl-L-cysteine => Pantetheine 4'-phosphate. (R)-4'-Phosphopantothenoyl-L-cysteine <=> Pantetheine 4'-phosphate + CO2 (R03269, EC 4.1.1.36). Catalysed by phosphopantothenoylcysteine decarboxylase / phosphopantothenate---cysteine ligase: FLA_4638.
(4) Pantetheine 4'-phosphate => Dephospho-CoA. ATP + Pantetheine 4'-phosphate <=> Diphosphate + Dephospho-CoA (R03035, EC 2.7.7.3). Catalysed by pantetheine-phosphate adenylyltransferase: FLA_4137.
(5) Dephospho-CoA => CoA. ATP + Dephospho-CoA <=> ADP + CoA (R00130, EC 2.7.1.24). Catalysed by dephospho-CoA kinase: FLA_3685.

[Biotin biosynthesis, pimeloyl-ACP/CoA => biotin (module M00123, complete in this genome)]
(1) Pimeloyl-[acyl-carrier protein] => 8-Amino-7-oxononanoate. Pimeloyl-[acyl-carrier protein] + L-Alanine <=> 8-Amino-7-oxononanoate + Acyl-carrier protein + CO2 (R10124, EC 2.3.1.47). Catalysed by 8-amino-7-oxononanoate synthase: FLA_4240, FLA_4606, FLA_4768.
(2) New starting compound: Pimeloyl-CoA => 8-Amino-7-oxononanoate. Pimeloyl-CoA + L-Alanine <=> 8-Amino-7-oxononanoate + CoA + CO2 (R03210, EC 2.3.1.47). Catalysed by 8-amino-7-oxononanoate synthase: FLA_4240, FLA_4606, FLA_4768.
(3) 8-Amino-7-oxononanoate => 7,8-Diaminononanoate. S-Adenosyl-L-methionine + 8-Amino-7-oxononanoate <=> S-Adenosyl-4-methylthio-2-oxobutanoate + 7,8-Diaminononanoate (R03231, EC 2.6.1.62). Catalysed by adenosylmethionine---8-amino-7-oxononanoate aminotransferase: FLA_1826.
(4) 7,8-Diaminononanoate => Dethiobiotin. ATP + 7,8-Diaminononanoate + CO2 <=> ADP + Orthophosphate + Dethiobiotin (R03182, EC 6.3.3.3). Catalysed by dethiobiotin synthetase: FLA_2555.
(5) Dethiobiotin => Biotin. Dethiobiotin + Sulfur donor + 2 S-Adenosyl-L-methionine + 2 e- + 2 H+ <=> Biotin + 2 L-Methionine + 2 5'-Deoxyadenosine (R01078, EC 2.8.1.6). Catalysed by biotin synthase: FLA_1411.

[Adenine ribonucleotide biosynthesis, IMP => ADP,ATP (module M00049, complete in this genome)]
(1) IMP => N6-(1,2-Dicarboxyethyl)-AMP. GTP + IMP + L-Aspartate <=> GDP + Orthophosphate + N6-(1,2-Dicarboxyethyl)-AMP (R01135, EC 6.3.4.4). Catalysed by adenylosuccinate synthase: FLA_3507, FLA_5212.
(2) N6-(1,2-Dicarboxyethyl)-AMP => AMP. N6-(1,2-Dicarboxyethyl)-AMP <=> Fumarate + AMP (R01083, EC 4.3.2.2). Catalysed by adenylosuccinate lyase: FLA_3220.
(3) AMP => ADP. ATP + AMP <=> 2 ADP (R00127, EC 2.7.4.3). Catalysed by adenylate kinase: FLA_5616.
(4) ADP => ATP. ATP + NDP <=> ADP + Nucleoside triphosphate (R00331, EC 2.7.4.6). Catalysed by nucleoside-diphosphate kinase: FLA_4134.

[Lipoic acid biosynthesis, plants and bacteria, octanoyl-ACP => dihydrolipoyl-E2/H (module M00881, complete in this genome)]
(1) Octanoyl-[acp] => [Lipoyl-carrier protein E2]-N6-octanoyl-L-lysine. Octanoyl-[acp] + Lipoyl-carrier protein E2 <=> [Lipoyl-carrier protein E2]-N6-octanoyl-L-lysine + Acyl-carrier protein (R12427, EC 2.3.1.181). Catalysed by lipoyl(octanoyl) transferase: FLA_4524.
(2) [Lipoyl-carrier protein E2]-N6-octanoyl-L-lysine => Enzyme N6-(dihydrolipoyl)lysine. [Lipoyl-carrier protein E2]-N6-octanoyl-L-lysine + [Fe-S] cluster scaffold protein carrying a [4Fe-4S]2+ cluster + 2 S-Adenosyl-L-methionine + 2 Reduced [2Fe-2S] ferredoxin + 8 H+ <=> Enzyme N6-(dihydrolipoyl)lysine + [Fe-S] cluster scaffold protein + 2 Hydrogen sulfide + 4 Fe2+ + 2 L-Methionine + 2 5'-Deoxyadenosine + 2 Oxidized [2Fe-2S] ferredoxin (R12423, EC 2.8.1.8). Catalysed by lipoyl synthase: FLA_1764.
(3) From the substrate of step 1: Octanoyl-[acp] => [Glycine cleavage system H]-N6-octanoyl-L-lysine. Octanoyl-[acp] + Glycine cleavage system H <=> [Glycine cleavage system H]-N6-octanoyl-L-lysine + Acyl-carrier protein (R12428, EC 2.3.1.181). Catalysed by lipoyl(octanoyl) transferase: FLA_4524.
(4) [Glycine cleavage system H]-N6-octanoyl-L-lysine => Dihydrolipoylprotein. [Glycine cleavage system H]-N6-octanoyl-L-lysine + [Fe-S] cluster scaffold protein carrying a [4Fe-4S]2+ cluster + 2 S-Adenosyl-L-methionine + 2 Reduced [2Fe-2S] ferredoxin + 8 H+ <=> Dihydrolipoylprotein + [Fe-S] cluster scaffold protein + 2 Hydrogen sulfide + 4 Fe2+ + 2 L-Methionine + 2 5'-Deoxyadenosine + 2 Oxidized [2Fe-2S] ferredoxin (R12424, EC 2.8.1.8). Catalysed by lipoyl synthase: FLA_1764.

[Riboflavin biosynthesis, plants and bacteria, GTP => riboflavin/FMN/FAD (module M00125, partly present)]
(1) GTP => 2,5-Diamino-6-(5-phospho-D-ribosylamino)pyrimidin-4(3H)-one. GTP + 4 H2O <=> Formate + 2,5-Diamino-6-(5-phospho-D-ribosylamino)pyrimidin-4(3H)-one + 2 Orthophosphate (R00425, EC 3.5.4.25). Catalysed by 3,4-dihydroxy 2-butanone 4-phosphate synthase / GTP cyclohydrolase II: FLA_4594.
(2) 2,5-Diamino-6-(5-phospho-D-ribosylamino)pyrimidin-4(3H)-one => 5-Amino-6-(5'-phosphoribosylamino)uracil. 2,5-Diamino-6-(5-phospho-D-ribosylamino)pyrimidin-4(3H)-one + H2O <=> 5-Amino-6-(5'-phosphoribosylamino)uracil + Ammonia (R03459, EC 3.5.4.26). Catalysed by diaminohydroxyphosphoribosylaminopyrimidine deaminase / 5-amino-6-(5-phosphoribosylamino)uracil reductase: FLA_4437.
(3) 5-Amino-6-(5'-phosphoribosylamino)uracil => 5-Amino-6-(5'-phospho-D-ribitylamino)uracil. 5-Amino-6-(5'-phospho-D-ribitylamino)uracil + NADP+ <=> 5-Amino-6-(5'-phosphoribosylamino)uracil + NADPH + H+ (R03458, EC 1.1.1.193). Catalysed by diaminohydroxyphosphoribosylaminopyrimidine deaminase / 5-amino-6-(5-phosphoribosylamino)uracil reductase: FLA_4437.
(4) 5-Amino-6-(5'-phospho-D-ribitylamino)uracil => 5-Amino-6-(1-D-ribitylamino)uracil. Reaction R07280. No gene is listed for this step.
(5) New starting compound: D-Ribulose 5-phosphate => L-3,4-Dihydroxybutan-2-one 4-phosphate. D-Ribulose 5-phosphate <=> L-3,4-Dihydroxybutan-2-one 4-phosphate + Formate (R07281, EC 4.1.99.12). Catalysed by 3,4-dihydroxy 2-butanone 4-phosphate synthase / GTP cyclohydrolase II: FLA_4594.
(6) 5-Amino-6-(1-D-ribitylamino)uracil + L-3,4-Dihydroxybutan-2-one 4-phosphate => 6,7-Dimethyl-8-(D-ribityl)lumazine. 5-Amino-6-(1-D-ribitylamino)uracil + L-3,4-Dihydroxybutan-2-one 4-phosphate <=> 6,7-Dimethyl-8-(D-ribityl)lumazine + 2 H2O + Orthophosphate (R04457, EC 2.5.1.78). Catalysed by 6,7-dimethyl-8-ribityllumazine synthase: FLA_4119.
(7) 6,7-Dimethyl-8-(D-ribityl)lumazine => Riboflavin. 2 6,7-Dimethyl-8-(D-ribityl)lumazine <=> Riboflavin + 5-Amino-6-(1-D-ribitylamino)uracil (R00066, EC 2.5.1.9). Catalysed by riboflavin synthase: FLA_0677.
(8) Riboflavin => FMN. ATP + Riboflavin <=> ADP + FMN (R00549, EC 2.7.1.26). Catalysed by riboflavin kinase / FMN adenylyltransferase: FLA_1690.
(9) FMN => FAD. ATP + FMN <=> Diphosphate + FAD (R00161, EC 2.7.7.2). Catalysed by riboflavin kinase / FMN adenylyltransferase: FLA_1690.

[Thiamine biosynthesis, prokaryotes, AIR (+ DXP/tyrosine) => TMP/TPP (module M00127, partly present)]
(1) Sulfur-carrier protein => Adenylyl-[sulfur-carrier protein]. Reaction R07459. No gene is listed for this step.
(2) Adenylyl-[sulfur-carrier protein] => Thiocarboxy-[sulfur-carrier protein]. Reaction R07461. No gene is listed for this step.
(3) New starting compound: L-Tyrosine => Iminoglycine. L-Tyrosine + S-Adenosyl-L-methionine + Reduced acceptor <=> Iminoglycine + 4-Cresol + 5'-Deoxyadenosine + L-Methionine + Acceptor (R10246, EC 4.1.99.19). Catalysed by 2-iminoacetate synthase: FLA_5231.
(4) 1-Deoxy-D-xylulose 5-phosphate + Iminoglycine + Thiocarboxy-[sulfur-carrier protein] => 2-[(2R,5Z)-2-Carboxy-4-methylthiazol-5(2H)-ylidene]ethyl phosphate. 1-Deoxy-D-xylulose 5-phosphate + Iminoglycine + Thiocarboxy-[sulfur-carrier protein] <=> 2-[(2R,5Z)-2-Carboxy-4-methylthiazol-5(2H)-ylidene]ethyl phosphate + Sulfur-carrier protein + 2 H2O (R10247, EC 2.8.1.10). Catalysed by thiazole synthase: FLA_5230.
(5) 2-[(2R,5Z)-2-Carboxy-4-methylthiazol-5(2H)-ylidene]ethyl phosphate => 2-(2-Carboxy-4-methylthiazol-5-yl)ethyl phosphate. Reaction R09977. No gene is listed for this step.
(6) New starting compound: Aminoimidazole ribotide => 4-Amino-2-methyl-5-(phosphooxymethyl)pyrimidine. Aminoimidazole ribotide + S-Adenosyl-L-methionine <=> 4-Amino-2-methyl-5-(phosphooxymethyl)pyrimidine + 5'-Deoxyadenosine + L-Methionine + Formate + CO (R03472, EC 4.1.99.17). Catalysed by phosphomethylpyrimidine synthase: FLA_5227.
(7) 4-Amino-2-methyl-5-(phosphooxymethyl)pyrimidine => 4-Amino-5-hydroxymethyl-2-methylpyrimidine diphosphate. ATP + 4-Amino-2-methyl-5-(phosphooxymethyl)pyrimidine <=> ADP + 4-Amino-5-hydroxymethyl-2-methylpyrimidine diphosphate (R04509, EC 2.7.4.7). Catalysed by hydroxymethylpyrimidine/phosphomethylpyrimidine kinase: FLA_1146.
(8) 4-Amino-5-hydroxymethyl-2-methylpyrimidine diphosphate + 2-(2-Carboxy-4-methylthiazol-5-yl)ethyl phosphate => Thiamin monophosphate. 4-Amino-5-hydroxymethyl-2-methylpyrimidine diphosphate + 2-(2-Carboxy-4-methylthiazol-5-yl)ethyl phosphate <=> Thiamin monophosphate + Diphosphate + CO2 (R10712, EC 2.5.1.3). Catalysed by thiamine-phosphate pyrophosphorylase: FLA_1145, FLA_5228, FLA_5229.
(9) Thiamin monophosphate => Thiamin diphosphate. ATP + Thiamin monophosphate <=> ADP + Thiamin diphosphate (R00617, EC 2.7.4.16). Catalysed by thiamine-monophosphate kinase: FLA_5698.

[De novo pyrimidine biosynthesis, glutamine (+ PRPP) => UMP (module M00051, partly present)]
(1) L-Glutamine => Carbamoyl phosphate. 2 ATP + L-Glutamine + HCO3- + H2O <=> 2 ADP + Orthophosphate + L-Glutamate + Carbamoyl phosphate (R00575, EC 6.3.5.5). Catalysed by carbamoyl-phosphate synthase large subunit: FLA_5984, FLA_6162; carbamoyl-phosphate synthase small subunit: FLA_1258.
(2) Carbamoyl phosphate => N-Carbamoyl-L-aspartate. Carbamoyl phosphate + L-Aspartate <=> Orthophosphate + N-Carbamoyl-L-aspartate (R01397, EC 2.1.3.2). Catalysed by aspartate carbamoyltransferase catalytic subunit: FLA_4138.
(3) N-Carbamoyl-L-aspartate => (S)-Dihydroorotate. (S)-Dihydroorotate + H2O <=> N-Carbamoyl-L-aspartate (R01993, EC 3.5.2.3). Catalysed by dihydroorotase: FLA_2284, FLA_6379.
(4) (S)-Dihydroorotate => Orotate. (S)-Dihydroorotate + Quinone <=> Orotate + Hydroquinone (R01868, EC 1.3.5.2). Catalysed by dihydroorotate dehydrogenase: FLA_6165.
(5) Orotate + 5-Phospho-alpha-D-ribose 1-diphosphate => Orotidine 5'-phosphate. Orotidine 5'-phosphate + Diphosphate <=> Orotate + 5-Phospho-alpha-D-ribose 1-diphosphate (R01870, EC 2.4.2.10). Catalysed by orotate phosphoribosyltransferase: FLA_2546.
(6) Orotidine 5'-phosphate => UMP. Orotidine 5'-phosphate <=> UMP + CO2 (R00965, EC 4.1.1.23). Catalysed by orotidine-5'-phosphate decarboxylase: FLA_4432.

[Menaquinone biosynthesis, futalosine pathway (module M00930, partly present)]
(1) Chorismate => 3-[(1-Carboxyvinyl)oxy]benzoate. Chorismate <=> 3-[(1-Carboxyvinyl)oxy]benzoate + H2O (R10666, EC 4.2.1.151). Catalysed by chorismate dehydratase: FLA_3219.
(2) 3-[(1-Carboxyvinyl)oxy]benzoate => 6-Amino-6-deoxyfutalosine. S-Adenosyl-L-methionine + 3-[(1-Carboxyvinyl)oxy]benzoate + H2O <=> 6-Amino-6-deoxyfutalosine + L-Methionine + HCO3- (R10667, EC 2.5.1.120). Catalysed by aminodeoxyfutalosine synthase: FLA_3666.
(3) 6-Amino-6-deoxyfutalosine => Futalosine. 6-Amino-6-deoxyfutalosine + H2O <=> Futalosine + Ammonia (R10695, EC 3.5.4.40). Catalysed by aminodeoxyfutalosine deaminase: FLA_6008.
(4) Futalosine => Dehypoxanthine futalosine. Reaction R08587. No gene is listed for this step.
(5) Dehypoxanthine futalosine => Cyclic dehypoxanthine futalosine. Dehypoxanthine futalosine + S-Adenosyl-L-methionine <=> Cyclic dehypoxanthine futalosine + 5'-Deoxyadenosine + L-Methionine (R08588, EC 1.21.98.1). Catalysed by cyclic dehypoxanthinyl futalosine synthase: FLA_5668.
(6) Cyclic dehypoxanthine futalosine => 1,4-Dihydroxy-6-naphthoate. Cyclic dehypoxanthine futalosine <=> 1,4-Dihydroxy-6-naphthoate + Glycerone (R08589, EC 4.1.99.29). Catalysed by 5,8-dihydroxy-2-naphthoate synthase: FLA_0159.

[Pantothenate biosynthesis, valine/L-aspartate => pantothenate (module M00119, partly present)]
(1) L-Valine <=> 3-Methyl-2-oxobutanoic acid. L-Valine + 2-Oxoglutarate <=> 3-Methyl-2-oxobutanoic acid + L-Glutamate (R01214, EC 2.6.1.42). Catalysed by branched-chain amino acid aminotransferase: FLA_0120.
(2) 3-Methyl-2-oxobutanoic acid => 2-Dehydropantoate. 5,10-Methylenetetrahydrofolate + 3-Methyl-2-oxobutanoic acid + H2O <=> Tetrahydrofolate + 2-Dehydropantoate (R01226, EC 2.1.2.11). Catalysed by 3-methyl-2-oxobutanoate hydroxymethyltransferase: FLA_1220.
(3) 2-Dehydropantoate => (R)-Pantoate. Reaction R02472. No gene is listed for this step.
(4) New starting compound: L-Aspartate => beta-Alanine. L-Aspartate <=> beta-Alanine + CO2 (R00489, EC 4.1.1.11). Catalysed by aspartate 1-decarboxylase: FLA_1225.
(5) (R)-Pantoate + beta-Alanine => Pantothenate. ATP + (R)-Pantoate + beta-Alanine <=> AMP + Diphosphate + Pantothenate (R02473, EC 6.3.2.1). Catalysed by pantoate--beta-alanine ligase: FLA_1226.

[C1-unit interconversion, prokaryotes (module M00140, partly present)]
(1) Tetrahydrofolate => 5,10-Methylenetetrahydrofolate. 5,10-Methylenetetrahydrofolate + Glycine + H2O <=> Tetrahydrofolate + L-Serine (R00945, EC 2.1.2.1). Catalysed by glycine hydroxymethyltransferase: FLA_6431.
(2) 5,10-Methylenetetrahydrofolate <=> 5,10-Methenyltetrahydrofolate. 5,10-Methylenetetrahydrofolate + NADP+ <=> 5,10-Methenyltetrahydrofolate + NADPH (R01220, EC 1.5.1.5). Catalysed by methylenetetrahydrofolate dehydrogenase (NADP+) / methenyltetrahydrofolate cyclohydrolase: FLA_4794.
(3) 5,10-Methenyltetrahydrofolate <=> 10-Formyltetrahydrofolate. 5,10-Methenyltetrahydrofolate + H2O <=> 10-Formyltetrahydrofolate + H+ (R01655, EC 3.5.4.9). Catalysed by methylenetetrahydrofolate dehydrogenase (NADP+) / methenyltetrahydrofolate cyclohydrolase: FLA_4794.
(4) 10-Formyltetrahydrofolate => Tetrahydrofolate. Reaction R00943. No gene is listed for this step.

[Further reactions]
* Uroporphyrinogen III => Precorrin 2. 2 S-Adenosyl-L-methionine + Uroporphyrinogen III <=> 2 S-Adenosyl-L-homocysteine + Precorrin 2 (R03194, EC 2.1.1.107). Catalysed by uroporphyrin-III C-methyltransferase: FLA_3635, FLA_4848.
* 1,4-Dihydroxy-2-naphthoyl-CoA => 1,4-Dihydroxy-2-naphthoate. 1,4-Dihydroxy-2-naphthoyl-CoA + H2O <=> 1,4-Dihydroxy-2-naphthoate + CoA (R07262, EC 3.1.2.28). Catalysed by 1,4-dihydroxy-2-naphthoyl-CoA hydrolase: FLA_5923.
* Malonyl-[acp] methyl ester => 3-Ketoglutaryl-[acp] methyl ester. Malonyl-[acp] methyl ester + Malonyl-[acyl-carrier protein] <=> 3-Ketoglutaryl-[acp] methyl ester + CO2 + Acyl-carrier protein (R10115, EC 2.3.1.179). Catalysed by 3-oxoacyl-[acyl-carrier-protein] synthase II: FLA_0794, FLA_3488, FLA_5050.
* 3-Ketoglutaryl-[acp] methyl ester => 3-Hydroxyglutaryl-[acp] methyl ester. 3-Ketoglutaryl-[acp] methyl ester + NADPH + H+ <=> 3-Hydroxyglutaryl-[acp] methyl ester + NADP+ (R10116, EC 1.1.1.100). Catalysed by 3-oxoacyl-[acyl-carrier protein] reductase: FLA_0623, FLA_0885, FLA_0912, FLA_3038, FLA_3255, FLA_3398, FLA_5622.
* Glutaryl-[acp] methyl ester => 3-Ketopimeloyl-[acp] methyl ester. Glutaryl-[acp] methyl ester + Malonyl-[acyl-carrier protein] <=> 3-Ketopimeloyl-[acp] methyl ester + CO2 + Acyl-carrier protein (R10119, EC 2.3.1.179). Catalysed by 3-oxoacyl-[acyl-carrier-protein] synthase II: FLA_0794, FLA_3488, FLA_5050.
* 3-Ketopimeloyl-[acp] methyl ester => 3-Hydroxypimeloyl-[acp] methyl ester. 3-Ketopimeloyl-[acp] methyl ester + NADPH + H+ <=> 3-Hydroxypimeloyl-[acp] methyl ester + NADP+ (R10120, EC 1.1.1.100). Catalysed by 3-oxoacyl-[acyl-carrier protein] reductase: FLA_0623, FLA_0885, FLA_0912, FLA_3038, FLA_3255, FLA_3398, FLA_5622.
* Demethylmenaquinol => Menaquinol. Demethylmenaquinol + S-Adenosyl-L-methionine <=> Menaquinol + S-Adenosyl-L-homocysteine (R09736, EC 2.1.1.163). Catalysed by demethylmenaquinone methyltransferase / 2-methoxy-6-polyprenyl-1,4-benzoquinol methylase: FLA_6381.
* 4-Hydroxybenzoate + all-trans-Polyprenyl diphosphate => 4-Hydroxy-3-polyprenylbenzoate. all-trans-Polyprenyl diphosphate + 4-Hydroxybenzoate <=> 4-Hydroxy-3-polyprenylbenzoate + Diphosphate (R05000, EC 2.5.1.39). Catalysed by 4-hydroxybenzoate polyprenyltransferase: FLA_4529.
* 4-Hydroxy-3-polyprenylbenzoate => 2-Polyprenylphenol. 2-Polyprenylphenol + CO2 <=> 4-Hydroxy-3-polyprenylbenzoate (R04985, EC 4.1.1.98). Catalysed by 4-hydroxy-3-polyprenylbenzoate decarboxylase: FLA_4135; flavin prenyltransferase: FLA_4328.
* 2-Methoxy-6-all-trans-polyprenyl-1,4-benzoquinol => 5-Methoxy-2-methyl-3-(all-trans-polyprenyl)benzene-1,4-diol. S-Adenosyl-L-methionine + 2-Methoxy-6-all-trans-polyprenyl-1,4-benzoquinol <=> S-Adenosyl-L-homocysteine + 5-Methoxy-2-methyl-3-(all-trans-polyprenyl)benzene-1,4-diol (R09737, EC 2.1.1.201). Catalysed by demethylmenaquinone methyltransferase / 2-methoxy-6-polyprenyl-1,4-benzoquinol methylase: FLA_6381.
* Cob(II)yrinate a,c diamide => Adenosyl cobyrinate a,c diamide. 2 ATP + 2 Cob(II)yrinate a,c diamide + [Reduced NADPH---hemoprotein reductase] <=> 2 Triphosphate + 2 Adenosyl cobyrinate a,c diamide + [Oxidized NADPH---hemoprotein reductase] (R12184, EC 2.5.1.17). Catalysed by cob(I)alamin adenosyltransferase: FLA_4861.
* Coproporphyrin III => Fe-coproporphyrin III. Fe-coproporphyrin III + 2 H+ <=> Coproporphyrin III + Fe2+ (R11329, EC 4.99.1.9). Catalysed by protoporphyrin/coproporphyrin ferrochelatase: FLA_5089.
* D-Fructose 6-phosphate => D-Mannose 6-phosphate. D-Mannose 6-phosphate <=> D-Fructose 6-phosphate (R00772, EC 5.3.1.8). Catalysed by mannose-6-phosphate isomerase: FLA_0541.
* UDP-glucose => UDP-glucuronate. UDP-glucose + H2O + 2 NAD+ <=> UDP-glucuronate + 2 NADH + 2 H+ (R00286, EC 1.1.1.22). Catalysed by UDPglucose 6-dehydrogenase: FLA_0283, FLA_0666.
* 2-Oxo-3-hydroxy-4-phosphobutanoate <=> O-Phospho-4-hydroxy-L-threonine. O-Phospho-4-hydroxy-L-threonine + 2-Oxoglutarate <=> 2-Oxo-3-hydroxy-4-phosphobutanoate + L-Glutamate (R05085, EC 2.6.1.52). Catalysed by phosphoserine aminotransferase: FLA_6071.
* 3-Amino-2-oxopropyl phosphate => Pyridoxine phosphate. 3-Amino-2-oxopropyl phosphate + 1-Deoxy-D-xylulose 5-phosphate <=> Pyridoxine phosphate + Orthophosphate + 2 H2O (R05838, EC 2.6.99.2). Catalysed by pyridoxine 5-phosphate synthase: FLA_4177.
* Pyridoxine phosphate => Pyridoxal phosphate. Pyridoxine phosphate + Oxygen <=> Hydrogen peroxide + Pyridoxal phosphate (R00278, EC 1.4.3.5). Catalysed by pyridoxamine 5'-phosphate oxidase: FLA_6023.
* Thiamin monophosphate => Thiamine. Thiamin monophosphate + H2O <=> Thiamine + Orthophosphate (R02135, EC 3.1.3.1). Catalysed by alkaline phosphatase: FLA_3811.
* Phosphoenolpyruvate => (2R)-O-Phospho-3-sulfolactate. (2R)-O-Phospho-3-sulfolactate <=> Sulfite + Phosphoenolpyruvate (R07476, EC 4.4.1.19). Catalysed by phosphosulfolactate synthase: FLA_0115.
* (2R)-O-Phospho-3-sulfolactate => (2R)-3-Sulfolactate. (2R)-O-Phospho-3-sulfolactate + H2O <=> (2R)-3-Sulfolactate + Orthophosphate (R05789, EC 3.1.3.71). Catalysed by 2-phosphosulfolactate phosphatase: FLA_5684.
* GTP => (8S)-3',8-Cyclo-7,8-dihydroguanosine 5'-triphosphate. GTP + S-Adenosyl-L-methionine + Reduced acceptor <=> (8S)-3',8-Cyclo-7,8-dihydroguanosine 5'-triphosphate + 5'-Deoxyadenosine + L-Methionine + Acceptor (R09394, EC 4.1.99.22). Catalysed by GTP 3',8-cyclase: FLA_3053.
* Precursor Z => Molybdopterin. Precursor Z + 2 Thiocarboxy-[sulfur-carrier protein] <=> Molybdopterin + 2 Sulfur-carrier protein (R09395, EC 2.8.1.12). Catalysed by molybdopterin synthase catalytic subunit: FLA_3058.
* Adenylated molybdopterin => Molybdoenzyme molybdenum cofactor. Adenylated molybdopterin + Molybdate <=> Molybdoenzyme molybdenum cofactor + AMP + H2O (R09735, EC 2.10.1.1). Catalysed by molybdopterin molybdotransferase: FLA_2568, FLA_3054.
* 3-Aminopropanal => beta-Alanine. 3-Aminopropanal + NAD+ + H2O <=> beta-Alanine + NADH + H+ (R00904, EC 1.2.1.3). Catalysed by aldehyde dehydrogenase (NAD+): FLA_0022, FLA_1412, FLA_5956.
* 8-Amino-7-(carboxyamino)nonanoate => Dethiobiotin. 8-Amino-7-(carboxyamino)nonanoate + ATP <=> Dethiobiotin + ADP + Orthophosphate (R12934, EC 6.3.3.3). Catalysed by dethiobiotin synthetase: FLA_2555.
* Chorismate => 4-Amino-4-deoxychorismate. Chorismate + L-Glutamine <=> 4-Amino-4-deoxychorismate + L-Glutamate (R01716, EC 2.6.1.85). Catalysed by para-aminobenzoate synthetase component I: FLA_5214.
* 4-Amino-4-deoxychorismate => 4-Aminobenzoate. 4-Amino-4-deoxychorismate <=> 4-Aminobenzoate + Pyruvate (R05553, EC 4.1.3.38). Catalysed by 4-amino-4-deoxychorismate lyase: FLA_0110.
* Phylloquinone => Phylloquinol. Phylloquinone + NADH + H+ <=> Phylloquinol + NAD+ (R03816, EC 1.6.5.2). Catalysed by NAD(P)H dehydrogenase (quinone): FLA_3458; NAD(P)H dehydrogenase (quinone): FLA_0025, FLA_0898, FLA_2455, FLA_3175.
* Heme => Heme O. Heme + H2O + trans,trans-Farnesyl diphosphate <=> Heme O + Diphosphate (R07411, EC 2.5.1.141). Catalysed by heme o synthase: FLA_5841.
* Heme O => Heme A. Heme O + H2O + 2 Acceptor <=> Heme A + 2 Reduced acceptor (R07412, EC 1.17.99.9). Catalysed by heme a synthase: FLA_5904.
* GTP => 7,8-Dihydroneopterin 3'-triphosphate. GTP + H2O <=> 7,8-Dihydroneopterin 3'-triphosphate + Formate (R00424, EC 3.5.4.16). Catalysed by GTP cyclohydrolase IA: FLA_0164.
* 7,8-Dihydroneopterin 3'-triphosphate => 6-Pyruvoyltetrahydropterin. 7,8-Dihydroneopterin 3'-triphosphate <=> 6-Pyruvoyltetrahydropterin + Triphosphate (R04286, EC 4.2.3.12). Catalysed by 6-pyruvoyltetrahydropterin/6-carboxytetrahydropterin synthase: FLA_0162, FLA_0163.
* 4-Methyl-5-(2-phosphooxyethyl)thiazole + 4-Amino-5-hydroxymethyl-2-methylpyrimidine diphosphate => Thiamin monophosphate. 4-Amino-5-hydroxymethyl-2-methylpyrimidine diphosphate + 4-Methyl-5-(2-phosphooxyethyl)thiazole <=> Diphosphate + Thiamin monophosphate (R03223, EC 2.5.1.3). Catalysed by thiamine-phosphate pyrophosphorylase: FLA_1145, FLA_5228, FLA_5229.
* Menaquinone => Menaquinol. Menaquinone + H+ + NADH <=> Menaquinol + NAD+ (R02964, EC 1.6.5.2). Catalysed by NAD(P)H dehydrogenase (quinone): FLA_3458; NAD(P)H dehydrogenase (quinone): FLA_0025, FLA_0898, FLA_2455, FLA_3175.
* NAD+ => NADP+. ATP + NAD+ <=> ADP + NADP+ (R00104, EC 2.7.1.23). Catalysed by NAD+ kinase: FLA_5935.
* Dihydrofolate <=> Folate. Dihydrofolate + NAD+ <=> Folate + NADH + H+ (R02235, EC 1.5.1.3). Catalysed by dihydrofolate reductase: FLA_4465.
* Folate => Tetrahydrofolate. Tetrahydrofolate + 2 NAD+ <=> Folate + 2 NADH + 2 H+ (R00937, EC 1.5.1.3). Catalysed by dihydrofolate reductase: FLA_4465.
* Tetrahydrofolate <=> THF-L-glutamate. ATP + Tetrahydrofolate + L-Glutamate <=> ADP + Orthophosphate + THF-L-glutamate (R00942, EC 6.3.2.17). Catalysed by dihydrofolate synthase / folylpolyglutamate synthase: FLA_3902.
* Folate => Tetrahydrofolate. Tetrahydrofolate + 2 NADP+ <=> Folate + 2 NADPH + 2 H+ (R00940, EC 1.5.1.3). Catalysed by dihydrofolate reductase: FLA_4465.
* Dihydrofolate <=> Folate. Dihydrofolate + NADP+ <=> Folate + NADPH + H+ (R02236, EC 1.5.1.3). Catalysed by dihydrofolate reductase: FLA_4465.
* Thiamine => 5-(2-Hydroxyethyl)-4-methylthiazole + 4-Amino-5-hydroxymethyl-2-methylpyrimidine. Thiamine + H2O <=> 4-Amino-5-hydroxymethyl-2-methylpyrimidine + 5-(2-Hydroxyethyl)-4-methylthiazole + H+ (R02133, EC 3.5.99.2). Catalysed by thiaminase (transcriptional activator TenA): FLA_1147.
* 4-Amino-5-hydroxymethyl-2-methylpyrimidine => 4-Amino-2-methyl-5-(phosphooxymethyl)pyrimidine. ATP + 4-Amino-5-hydroxymethyl-2-methylpyrimidine <=> ADP + 4-Amino-2-methyl-5-(phosphooxymethyl)pyrimidine (R03471, EC 2.7.1.49). Catalysed by hydroxymethylpyrimidine/phosphomethylpyrimidine kinase: FLA_1146.
* 5-(2-Hydroxyethyl)-4-methylthiazole => 4-Methyl-5-(2-phosphooxyethyl)thiazole. ATP + 5-(2-Hydroxyethyl)-4-methylthiazole <=> ADP + 4-Methyl-5-(2-phosphooxyethyl)thiazole (R04448, EC 2.7.1.50). Catalysed by hydroxyethylthiazole kinase: FLA_1144.
* Enzyme N6-(dihydrolipoyl)lysine <=> Enzyme N6-(lipoyl)lysine. Enzyme N6-(dihydrolipoyl)lysine + NAD+ <=> Enzyme N6-(lipoyl)lysine + NADH + H+ (R07618, EC 1.8.1.4). Catalysed by dihydrolipoyl dehydrogenase: FLA_0615.
* L-Methionine => S-Adenosyl-L-methionine. Orthophosphate + Diphosphate + S-Adenosyl-L-methionine <=> ATP + L-Methionine + H2O (R00177, EC 2.5.1.6). Catalysed by S-adenosylmethionine synthetase: FLA_1228.
* Cob(I)alamin => Cobamide coenzyme. ATP + Cob(I)alamin <=> Triphosphate + Cobamide coenzyme (R01492, EC 2.5.1.17). Catalysed by cob(I)alamin adenosyltransferase: FLA_4861.
* 3-(4-Hydroxyphenyl)pyruvate => Homogentisate. 3-(4-Hydroxyphenyl)pyruvate + Oxygen <=> Homogentisate + CO2 (R02521, EC 1.13.11.27). Catalysed by 4-hydroxyphenylpyruvate dioxygenase: FLA_4256.
* L-Cysteine => [Enzyme]-S-sulfanylcysteine. [Enzyme]-cysteine + L-Cysteine <=> [Enzyme]-S-sulfanylcysteine + L-Alanine (R07460, EC 2.8.1.7). Catalysed by cysteine desulfurase: FLA_1804, FLA_5047.
* 7,8-Dihydrobiopterin => Tetrahydrobiopterin. Tetrahydrobiopterin + NADP+ <=> 7,8-Dihydrobiopterin + NADPH + H+ (R11765, EC 1.5.1.3). Catalysed by dihydrofolate reductase: FLA_4465.
* THF-polyglutamate <=> THF-polyglutamate. ATP + THF-polyglutamate(n) + L-Glutamate <=> ADP + Orthophosphate + THF-polyglutamate(n+1) (R04241, EC 6.3.2.17). Catalysed by dihydrofolate synthase / folylpolyglutamate synthase: FLA_3902.

[Modules complete in this genome]
* Tetrahydrofolate biosynthesis, GTP => THF (M00126)
* Adenine ribonucleotide biosynthesis, IMP => ADP,ATP (M00049)
* Pyrimidine ribonucleotide biosynthesis, UMP => UDP/UTP,CDP/CTP (M00052)
* NAD biosynthesis, aspartate => quinolinate => NAD (M00115)
* Coenzyme A biosynthesis, pantothenate => CoA (M00120)
* Heme biosynthesis, plants and bacteria, glutamate => heme (M00121)
* Biotin biosynthesis, pimeloyl-ACP/CoA => biotin (M00123)
* Lipoic acid biosynthesis, plants and bacteria, octanoyl-ACP => dihydrolipoyl-E2/H (M00881)
